N-glycan metabolism in Homo sapiens
Subsystem of humanGEM (SysBioChalmers/EnzymeConstrained_humanModels), a genome-scale metabolic model of Homo sapiens. It holds 151 reactions and 80 genes.

reaction | equation | compartment | EC | gene rule | PMID
(2E, 6E)-Farnesyl Diphosphate Synthase | PPi + trans,trans,cis-geranyl-geranyl-pp <=> dimethylallyl-PP + farnesyl-PP | cytosol | 2.5.1.10 | GGPS1 or FDPS | 9741684, 9054372
Farnesyltranstransferase (Trans, Trans, Cis-Geranylgeranyl Diphosphate-Generating) | farnesyl-PP + isopentenyl-pPP => PPi + Trans,Trans,Cis-Geranylgeranyl Diphosphate | cytosol | 6.3.2.17 | - | -
Geranylgeranyltransferase (Uterus) | 16.5 isopentenyl-pPP + Trans,Trans,Cis-Geranylgeranyl Diphosphate => 16.5 PPi + 0.1 Dehydrodolichol Diphosphate, Human Uterine Homolog | cytosol | - | - | -
Dehydrodolichol Diphosphate Phosphatase (Uterus) | H2O + 0.1 Dehydrodolichol Diphosphate, Human Uterine Homolog => H+ + Pi + 0.1 Dehydrodolichol Phosphate, Human Uterine Homolog | cytosol | 4.1.2.14 | - | 11425794
Dehydrodolichol Phosphate Phosphatase (Uterus) | H2O + 0.1 Dehydrodolichol Phosphate, Human Uterine Homolog => Pi + 0.1 Dehydrodolichol, Human Uterine Homolog | cytosol | - | - | 11425794
Dehydrodolichol Reductase (Uterus) | H+ + NADPH + 0.1 Dehydrodolichol, Human Uterine Homolog => NADP+ + 0.1 Dolichol, Human Uterine Homolog | cytosol | - | - | 11425794
Dolichol Diffusion, Human (Uterus) | 0.1 Dolichol, Human Uterine Homolog [endoplasmic reticulum] <=> 0.1 Dolichol, Human Uterine Homolog [cytosol] | several | 3.6.1.43 | - | -
Dolichol Kinase, Human (Uterus) | CTP + 0.1 Dolichol, Human Uterine Homolog => CDP + H+ + 0.1 Dolichyl Phosphate | cytosol | 2.7.1.108 | - | -
Dolichyl-Phosphate-Mannose-Glycolipid Alpha-Mannosyltransferase (Uterus) | GDP-mannose + 0.1 Dolichyl Phosphate => GDP + 0.1 Dolichyl Phosphate D-Mannose, Human Uterine Homolog | cytosol | 2.4.1.130 | ALG12 | -
Dolichol-Phosphate Mannose Flippase (Uterus) | 0.1 Dolichyl Phosphate D-Mannose, Human Uterine Homolog [cytosol] => 0.1 Dolichyl Phosphate D-Mannose, Human Uterine Homolog [endoplasmic reticulum] | several | 3.1.4.48 | - | 12137737
Dolichol-Phosphate Phosphohydrolase, Human (Uterus) | 0.1 Dolichyl Phosphate D-Mannose, Human Uterine Homolog + 0.1 (Alpha-D-Mannosyl)4-Beta-D-Mannosyl-Diacetylchitobiosyldiphosphodolichol, Human Uterine Homolog => H+ + 0.1 Dolichyl Phosphate + 0.1 (Alpha-D-Mannosyl)5-Beta-D-Mannosyl-Diacetylchitobiosyldiphosphodolichol, Human Uterine Homolog | endoplasmic reticulum | 3.1.3.51 | - | 11425794
Dolichyl-Phosphate-Glucose-Glycolipid Alpha-Glucosyltransferase (Uterus) | H2O + 0.1 Dolichyl Phosphate => Pi + 0.1 Dolichol, Human Uterine Homolog | endoplasmic reticulum | - | ALG10 | -
Dolichyl-Phosphate-Mannose-Glycolipid Alpha-Mannosyltransferase (Uterus) | 0.1 Dolichyl Phosphate [endoplasmic reticulum] => 0.1 Dolichyl Phosphate [cytosol] | several | 2.4.1.130 | - | -
UDP-GlcNac:Dolichol-Phosphate GlcNac Phosphotransferase (Uterus) | UDP-N-acetylglucosamine + 0.1 Dolichyl Phosphate => UMP + 0.1 N-Acetyl-D-Glucosaminyldiphosphodolichol, Human Uterine Homolog | cytosol | 2.7.8.15 | DPAGT1 | -
UDP-GlcNac:N-Acetyl-D-Glucosaminyl Diphosphodolichol N-Acetyl-D-Glucosaminyltransferase (Uterus) | UDP-N-acetylglucosamine + 0.1 N-Acetyl-D-Glucosaminyldiphosphodolichol, Human Uterine Homolog => H+ + UDP + 0.1 N,N-Diacetylchitobiosyldiphosphodolichol, Human Uterine Homolog | cytosol | 2.4.1.141 | - | -
GDPmannose:Chitobiosyldiphosphodolichol Beta-D-Mannosyltransferase (Uterus) | GDP-mannose + 0.1 N,N-Diacetylchitobiosyldiphosphodolichol, Human Uterine Homolog => GDP + H+ + 0.1 Beta-D-Mannosyldiacetylchitobiosyldiphosphodolichol, Human Uterine Homolog | cytosol | 2.4.1.142 | ALG1 | -
Glycolipid 1, 3-Alpha-D-Mannosyltransferase (Uterus) | GDP-mannose + 0.1 Beta-D-Mannosyldiacetylchitobiosyldiphosphodolichol, Human Uterine Homolog => GDP + H+ + 0.1 Alpha-D-Mannosyl-Beta-D-Mannosyl-Diacylchitobiosyldiphosphodolichol, Human Uterine Homolog | cytosol | 2.4.1.132 | ALG2 | -
Glycolipid 1, 6-Alpha-D-Mannosyltransferase (Uterus) | GDP-mannose + 0.1 Alpha-D-Mannosyl-Beta-D-Mannosyl-Diacylchitobiosyldiphosphodolichol, Human Uterine Homolog => GDP + H+ + 0.1 (Alpha-D-Mannosyl)2-Beta-D-Mannosyl-Diacetylchitobiosyldiphosphodolichol, Human Uterine Homolog | cytosol | 2.4.1.38 | - | -
Glycolipid 1, 2-Alpha-D-Mannosyltransferase (Uterus) | GDP-mannose + 0.1 (Alpha-D-Mannosyl)2-Beta-D-Mannosyl-Diacetylchitobiosyldiphosphodolichol, Human Uterine Homolog => GDP + H+ + 0.1 (Alpha-D-Mannosyl)3-Beta-D-Mannosyl-Diacetylchitodiphosphodolichol, Human Uterine Homolog | cytosol | 2.4.1.131 | - | -
Glycolipid 1, 2-Alpha-D-Mannosyltransferase (Uterus) | GDP-mannose + 0.1 (Alpha-D-Mannosyl)3-Beta-D-Mannosyl-Diacetylchitodiphosphodolichol, Human Uterine Homolog => GDP + H+ + 0.1 (Alpha-D-Mannosyl)4-Beta-D-Mannosyl-Diacetylchitobiosyldiphosphodolichol, Human Uterine Homolog | cytosol | 2.4.1.131 | - | -
Transport of (Alpha-D-Mannosyl)4-Beta-D-Mannosyl-Diacetylchitobiosyldiphosphodolichol Flippase | (Alpha-D-Mannosyl)4-Beta-D-Mannosyl-Diacetylchitobiosyldiphosphodolichol, Human Uterine Homolog [cytosol] => (Alpha-D-Mannosyl)4-Beta-D-Mannosyl-Diacetylchitobiosyldiphosphodolichol, Human Uterine Homolog [endoplasmic reticulum] | several | - | - | -
UDPglucose:Dolichyl-Phosphate Beta-D-Glucosyltransferase (Uterus) | UDP-glucose + 0.1 Dolichyl Phosphate => UDP + 0.1 Dolichyl Beta-D-Glucosyl Phosphate, Human Uterine Homolog | cytosol | 2.4.1.117 | ALG5 | 10359825, 8280060
Dolichyl Beta-D-Glucosyl Phosphate Flippase (Uterus) | 0.1 Dolichyl Beta-D-Glucosyl Phosphate, Human Uterine Homolog [cytosol] => 0.1 Dolichyl Beta-D-Glucosyl Phosphate, Human Uterine Homolog [endoplasmic reticulum] | several | - | - | 12137737
Dolichyl-Beta-D-Glucosyl-Phosphate Dolichylphosphohydrolase (Uterus) | H2O + 0.1 Dolichyl Beta-D-Glucosyl Phosphate, Human Uterine Homolog => glucose + H+ + 0.1 Dolichyl Phosphate | endoplasmic reticulum | 3.1.4.48 | - | 12137737
Dolichol Phosphate Flippase (Uterus) | 0.1 Dolichyl Beta-D-Glucosyl Phosphate, Human Uterine Homolog + 0.1 (Alpha-D-Mannosyl)8-Beta-D-Mannosyl-Diacetylchitobiosyldiphosphodolichol, Human Uterine Homolog => H+ + 0.1 Dolichyl Phosphate + 0.1 Alpha-D-Glucosyl-(Alpha-D-Mannosyl)8-Beta-D-Mannosyl-Diacetylchitobiosyldiphosphodolichol, Human Uterine Homolog | endoplasmic reticulum | - | - | 12137737
Dolichyl-Phosphate-Glucose-Glycolipid Alpha-Glucosyltransferase (Uterus) | 0.1 Dolichyl Beta-D-Glucosyl Phosphate, Human Uterine Homolog + 0.1 Alpha-D-Glucosyl-(Alpha-D-Mannosyl)8-Beta-D-Mannosyl-Diacetylchitobiosyldiphosphodolichol, Human Uterine Homolog => H+ + 0.1 Dolichyl Phosphate + 0.1 (Alpha-D-Glucosyl)2-(Alpha-D-Mannosyl)8-Beta-D-Mannosyl-Diacetylchitobiosyldiphosphodolichol, Human Uterine Homolog | endoplasmic reticulum | 2.7.1.108 | ALG6 | 10359825
Dolichyl-Phosphate-Glucose-Glycolipid Alpha-Glucosyltransferase (Uterus) | 0.1 Dolichyl Beta-D-Glucosyl Phosphate, Human Uterine Homolog + 0.1 (Alpha-D-Glucosyl)2-(Alpha-D-Mannosyl)8-Beta-D-Mannosyl-Diacetylchitobiosyldiphosphodolichol, Human Uterine Homolog => H+ + 0.1 Dolichyl Phosphate + 0.1 (Alpha-D-Glucosyl)3-(Alpha-D-Mannosyl)8-Beta-D-Mannosyl-Diacetylchitobiosyldiphosphodolichol, Human Uterine Homolog | endoplasmic reticulum | - | ALG8 | -
Dolichyl-Diphosphooligosaccharide:Protein-L-Asparagine Oligopolysaccharidotransferase (Uterus) | [protein]-L-asparagine + 0.1 (Alpha-D-Glucosyl)3-(Alpha-D-Mannosyl)8-Beta-D-Mannosyl-Diacetylchitobiosyldiphosphodolichol, Human Uterine Homolog => (alpha-D-Glucosyl)3-(alpha-D-mannosyl)8-beta-D-mannosyl-diacetylchitobiosyl-L-asparagine (protein) + H+ + 0.1 Dolichol Diphosphate, Human Uterine Homolog | endoplasmic reticulum | 2.4.1.119 | RPN2 and DAD1 and RPN1 and DDOST | 8413235, 9367678
Dolichyl-Diphosphate Phosphohydrolase, Human (Uterus) | H2O + 0.1 Dolichol Diphosphate, Human Uterine Homolog => H+ + Pi + 0.1 Dolichyl Phosphate | endoplasmic reticulum | 3.6.1.43 | DOLPP1 | 12137737
HMR_7286 | (alpha-D-Glucosyl)3-(alpha-D-mannosyl)8-beta-D-mannosyl-diacetylchitobiosyl-L-asparagine (protein) + H2O => (alpha-D-Glucosyl)2-(alpha-D-mannosyl)8-beta-D-mannosyl-diacetylchitobiosyl-L-asparagine (protein) + glucose | endoplasmic reticulum | 3.2.1.106 | MOGS | -
HMR_7287 | (alpha-D-Glucosyl)2-(alpha-D-mannosyl)8-beta-D-mannosyl-diacetylchitobiosyl-L-asparagine (protein) + H2O => (alpha-D-Glucosyl)-(alpha-D-mannosyl)8-beta-D-mannosyl-diacetylchitobiosyl-L-asparagine (protein) + glucose | endoplasmic reticulum | 3.2.1.84 | GANAB | -
HMR_7288 | (alpha-D-Glucosyl)-(alpha-D-mannosyl)8-beta-D-mannosyl-diacetylchitobiosyl-L-asparagine (protein) + H2O => glucosyl-(alpha-D-mannosyl)7-beta-D-mannosyl-diacetylchitobiosyl-L-asparagine, isoform C (protein) + mannose | endoplasmic reticulum | - | - | -
HMR_7291 | glucosyl-(alpha-D-mannosyl)7-beta-D-mannosyl-diacetylchitobiosyl-L-asparagine, isoform C (protein) + H2O => glucosyl-(alpha-D-mannosyl)6-beta-D-mannosyl-diacetylchitobiosyl-L-asparagine (protein) + mannose | endoplasmic reticulum | 3.2.1.113 | MAN1A1 or MAN1C1 or MAN1B1 or MAN1A2 | -
HMR_7289 | (alpha-D-Glucosyl)-(alpha-D-mannosyl)8-beta-D-mannosyl-diacetylchitobiosyl-L-asparagine (protein) + H2O => glucosyl-(alpha-D-mannosyl)7-beta-D-mannosyl-diacetylchitobiosyl-L-asparagine, isoform B (protein) + mannose | endoplasmic reticulum | 3.2.1.113 | MAN1A1 or MAN1C1 or MAN1B1 or MAN1A2 | -
HMR_7292 | glucosyl-(alpha-D-mannosyl)7-beta-D-mannosyl-diacetylchitobiosyl-L-asparagine, isoform B (protein) + H2O => glucosyl-(alpha-D-mannosyl)6-beta-D-mannosyl-diacetylchitobiosyl-L-asparagine (protein) + mannose | endoplasmic reticulum | - | - | -
HMR_7290 | (alpha-D-Glucosyl)-(alpha-D-mannosyl)8-beta-D-mannosyl-diacetylchitobiosyl-L-asparagine (protein) + H2O => (alpha-D-mannosyl)8-beta-D-mannosyl-diacetylchitobiosyl-L-asparagine (protein) + glucose | endoplasmic reticulum | - | - | -
HMR_7293 | (alpha-D-mannosyl)8-beta-D-mannosyl-diacetylchitobiosyl-L-asparagine (protein) + H2O => (alpha-D-mannosyl)7-beta-D-mannosyl-diacetylchitobiosyl-L-asparagine, isoform B (protein) + mannose | endoplasmic reticulum | 3.2.1.113 | MAN1A1 or MAN1C1 or MAN1B1 or MAN1A2 | -
Dolichyl-Phosphate D-Mannosyltransferase (Uterus) | 0.1 Dolichyl Phosphate D-Mannose, Human Uterine Homolog + 0.1 (Alpha-D-Mannosyl)5-Beta-D-Mannosyl-Diacetylchitobiosyldiphosphodolichol, Human Uterine Homolog => H+ + 0.1 Dolichyl Phosphate + 0.1 (Alpha-D-Mannosyl)6-Beta-D-Mannosyl-Diacetylchitobiosyldiphosphodolichol, Human Uterine Homolog | endoplasmic reticulum | 2.4.1.83 | DPM1 and DPM2 and DPM3 | 11420690
Dolichyl-Phosphate-Mannose-Glycolipid Alpha-Mannosyltransferase (Uterus) | 0.1 Dolichyl Phosphate D-Mannose, Human Uterine Homolog + 0.1 (Alpha-D-Mannosyl)6-Beta-D-Mannosyl-Diacetylchitobiosyldiphosphodolichol, Human Uterine Homolog => H+ + 0.1 Dolichyl Phosphate + 0.1 (Alpha-D-Mannosyl)7-Beta-D-Mannosyl-Diacetylchitobiosyldiphosphodolichol, Human Uterine Homolog | endoplasmic reticulum | 2.4.1.130 | ALG3 | -
Dolichyl-Phosphate-Mannose-Glycolipid Alpha-Mannosyltransferase (Uterus) | 0.1 Dolichyl Phosphate D-Mannose, Human Uterine Homolog + 0.1 (Alpha-D-Mannosyl)7-Beta-D-Mannosyl-Diacetylchitobiosyldiphosphodolichol, Human Uterine Homolog => H+ + 0.1 Dolichyl Phosphate + 0.1 (Alpha-D-Mannosyl)8-Beta-D-Mannosyl-Diacetylchitobiosyldiphosphodolichol, Human Uterine Homolog | endoplasmic reticulum | 2.4.1.130 | - | -
HMR_7254 | isopentenyl-pPP + 17.6 trans,trans,cis-geranyl-geranyl-pp => 0.1 dehydrodolichol-diphosphate + 17.6 PPi | cytosol | 2.5.1.87 | DHDDS | -
HMR 7255 | dehydrodolichol-diphosphate => dolichyl-diphosphate | cytosol | - | - | -
Dolichyl-Diphosphate Phosphohydrolase | dolichyl-diphosphate + H2O => dolichyl-phosphate + Pi | cytosol | 3.6.1.43 | DOLPP1 | -
HMR_7264 | dolichyl-phosphate + UDP-N-acetylglucosamine => N-acetyl-D-glucosaminyldiphosphodolichol + UMP | cytosol | 2.7.8.15 | DPAGT1 | -
HMR_7265 | N-acetyl-D-glucosaminyldiphosphodolichol + UDP-N-acetylglucosamine => N,N-chitobiosyldiphosphodolichol + UDP | cytosol | 2.4.1.141 | ALG13 or ALG14 | -
HMR_7266 | GDP-mannose + N,N-chitobiosyldiphosphodolichol => beta-D-mannosyldiacetylchitobiosyldiphosphodolichol + GDP | cytosol | 2.4.1.142 | ALG1 | -
HMR_7267 | beta-D-mannosyldiacetylchitobiosyldiphosphodolichol + GDP-mannose => alpha-D-mannosyl-beta-D-mannosyl-diacetylchitobiosyldiphosphodolichol + GDP | cytosol | 2.4.1.132 | ALG2 | -
HMR_7268 | alpha-D-mannosyl-beta-D-mannosyl-diacetylchitobiosyldiphosphodolichol + GDP-mannose => G00005 + GDP | cytosol | 2.4.1.257 | ALG2 | -
HMR_7269 | G00005 + GDP-mannose => G10526 + GDP | cytosol | 2.4.1.131 | ALG11 | -
HMR_7270 | G10526 + GDP-mannose => G00006 + GDP | cytosol | 2.4.1.131 | ALG11 | -
Glycolipid 1, 6-Alpha-D-Mannosyltransferase (Liver) | 0.1 alpha-D-mannosyl-beta-D-mannosyl-diacetylchitobiosyldiphosphodolichol + GDP-mannose => GDP + H+ + 0.1 (Alpha-D-Mannosyl)2-Beta-D-Mannosyl-Diacetylchitobiosyldiphosphodolichol, Human Liver Homolog | cytosol | 2.4.1.38 | - | -
Glycolipid 1, 2-Alpha-D-Mannosyltransferase (Liver) | GDP-mannose + 0.1 (Alpha-D-Mannosyl)2-Beta-D-Mannosyl-Diacetylchitobiosyldiphosphodolichol, Human Liver Homolog => GDP + H+ + 0.1 (Alpha-D-Mannosyl)3-Beta-D-Mannosyl-Diacetylchitodiphosphodolichol, Human Liver Homolog | cytosol | 2.4.1.131 | - | -
Glycolipid 1, 2-Alpha-D-Mannosyltransferase (Liver) | GDP-mannose + 0.1 (Alpha-D-Mannosyl)3-Beta-D-Mannosyl-Diacetylchitodiphosphodolichol, Human Liver Homolog => 0.1 G00006 + GDP + H+ | cytosol | 2.4.1.131 | - | -
Glycolipid 1, 3-Alpha-D-Mannosyltransferase (Liver) | 0.1 beta-D-mannosyldiacetylchitobiosyldiphosphodolichol + GDP-mannose => 0.1 alpha-D-mannosyl-beta-D-mannosyl-diacetylchitobiosyldiphosphodolichol + GDP + H+ | cytosol | 2.4.1.132 | ALG2 | -
GDPmannose:Chitobiosyldiphosphodolichol Beta-D-Mannosyltransferase (Liver) | GDP-mannose + 0.1 N,N-chitobiosyldiphosphodolichol => 0.1 beta-D-mannosyldiacetylchitobiosyldiphosphodolichol + GDP + H+ | cytosol | 2.4.1.142 | ALG1 | -
UDP-GlcNac:N-Acetyl-D-Glucosaminyl Diphosphodolichol N-Acetyl-D-Glucosaminyltransferase (Liver) | 0.1 N-acetyl-D-glucosaminyldiphosphodolichol + UDP-N-acetylglucosamine => H+ + 0.1 N,N-chitobiosyldiphosphodolichol + UDP | cytosol | 2.4.1.141 | - | -
HMR_7271 | dolichyl-phosphate + GDP-mannose => dolichyl-phosphate-D-mannose + GDP | cytosol | 2.4.1.83 | DPM1 and DPM2 and DPM3 | -
Dolichol-Phosphate Mannose Flippase (Liver) | 0.1 dolichyl-phosphate-D-mannose [cytosol] => 0.1 dolichyl-phosphate-D-mannose [endoplasmic reticulum] | several | 3.1.4.48 | - | 12137737 Closed in the default model.
HMR_7274 | dolichyl-phosphate-D-mannose + G00006 => dolichyl-phosphate + G10595 | endoplasmic reticulum | 2.4.1.258 | ALG3 | -
HMR_7261 | dolichyl-phosphate + H2O => dolichol + Pi | endoplasmic reticulum | 2.4.1.256 | ALG10 | -
Dolichol Diffusion, Human (Liver) | 0.1 dolichol [endoplasmic reticulum] => 0.1 dolichol [cytosol] | several | 3.6.1.43 | - | - Closed in the default model.
HMR_7263 | CTP + dolichol => CDP + dolichyl-phosphate | cytosol | 2.7.1.108 | DOLK | -
Dolichyl-Phosphate-Mannose-Glycolipid Alpha-Mannosyltransferase (Liver) | 0.1 dolichyl-phosphate + GDP-mannose => 0.1 dolichyl-phosphate-D-mannose + GDP | cytosol | 2.4.1.130 | ALG12 | - Closed in the default model.
UDP-GlcNac:Dolichol-Phosphate GlcNac Phosphotransferase (Liver) | 0.1 dolichyl-phosphate + UDP-N-acetylglucosamine => 0.1 N-acetyl-D-glucosaminyldiphosphodolichol + UMP | cytosol | 2.7.8.15 | DPAGT1 | - Closed in the default model.
UDPglucose:Dolichyl-Phosphate Beta-D-Glucosyltransferase (Liver) | dolichyl-phosphate + UDP-glucose => UDP + dolichyl-D-glucosyl-phosphate | cytosol | 2.4.1.117 | ALG5 | 8280060
Dolichyl Beta-D-Glucosyl Phosphate Flippase (Liver) | 0.1 dolichyl-D-glucosyl-phosphate [cytosol] => 0.1 dolichyl-D-glucosyl-phosphate [endoplasmic reticulum] | several | - | - | 12137737
HMR_7279 | dolichyl-D-glucosyl-phosphate + G00007 => dolichyl-phosphate + G10598 | endoplasmic reticulum | 2.4.1.267 | ALG6 | -
UDPglucose:Dolichyl-Phosphate Beta-D-Glucosyltransferase | dolichyl-phosphate + UDP-glucose => dolichyl-D-glucosyl-phosphate + UDP | endoplasmic reticulum | 2.4.1.117 | ALG5 | -
HMR_7280 | dolichyl-D-glucosyl-phosphate + G10598 => dolichyl-phosphate + G10599 + 10 H+ | endoplasmic reticulum | 2.4.1.265 | ALG8 | -
Dolichyl-Phosphate-Glucose-Glycolipid Alpha-Glucosyltransferase (Liver) | 0.1 dolichyl-phosphate + H2O => 0.1 dolichol + Pi | endoplasmic reticulum | - | ALG10 | - Closed in the default model.
Dolichyl-Phosphate-Mannose-Glycolipid Alpha-Mannosyltransferase (Liver) | 0.1 dolichyl-phosphate [endoplasmic reticulum] => 0.1 dolichyl-phosphate [cytosol] | several | 2.4.1.130 | - | -
HMR_7281 | dolichyl-D-glucosyl-phosphate + G10599 => (Glc)3 (GlcNAc)2 (Man)9 (PP-Dol)1 + dolichyl-phosphate + 10 H+ | endoplasmic reticulum | 2.4.1.256 | ALG10 or ALG10B | -
HMR_7285 | (Glc)3 (GlcNAc)2 (Man)9 (PP-Dol)1 + [protein]-L-asparagine => (alpha-D-Glucosyl)3-(alpha-D-mannosyl)8-beta-D-mannosyl-diacetylchitobiosyl-L-asparagine (protein) + dolichyl-diphosphate | endoplasmic reticulum | 2.4.99.18 | (RPN2 and DAD1 and STT3A and RPN1 and DDOST) or (TUSC3 and RPN2 and DAD1 and STT3B and RPN1 and DDOST) | -
HMR_8691 | dolichyl-diphosphate + H2O => dolichyl-phosphate + Pi | endoplasmic reticulum | - | DOLPP1 | -
Dolichyl-Diphosphate Phosphohydrolase, Human (Liver) | 0.1 dolichyl-diphosphate + H2O => 0.1 dolichyl-phosphate + H+ + Pi | endoplasmic reticulum | 3.6.1.43 | DOLPP1 | 12137737 Closed in the default model.
Dolichyl-Diphosphooligosaccharide:Protein-L-Asparagine Oligopolysaccharidotransferase (Liver) | 0.1 (Glc)3 (GlcNAc)2 (Man)9 (PP-Dol)1 + [protein]-L-asparagine => (alpha-D-Glucosyl)3-(alpha-D-mannosyl)8-beta-D-mannosyl-diacetylchitobiosyl-L-asparagine (protein) + 0.1 dolichyl-diphosphate + H+ | endoplasmic reticulum | 2.4.1.119 | RPN2 and DAD1 and RPN1 and DDOST | - Closed in the default model.
Dolichyl-Phosphate-Glucose-Glycolipid Alpha-Glucosyltransferase (Liver) | 0.1 dolichyl-D-glucosyl-phosphate + 0.1 G10599 => 0.1 (Glc)3 (GlcNAc)2 (Man)9 (PP-Dol)1 + 0.1 dolichyl-phosphate + H+ | endoplasmic reticulum | - | ALG8 | -
HMR_8692 | dolichyl-D-glucosyl-phosphate + H2O => dolichyl-phosphate + glucose | endoplasmic reticulum | - | - | -
Dolichyl-Beta-D-Glucosyl-Phosphate Dolichylphosphohydrolase (Liver) | 0.1 dolichyl-D-glucosyl-phosphate + H2O => 0.1 dolichyl-phosphate + glucose + H+ | endoplasmic reticulum | 3.1.4.48 | - | 12137737 Closed in the default model.
Dolichol Phosphate Flippase (Liver) | 0.1 dolichyl-D-glucosyl-phosphate + 0.1 (Alpha-D-Mannosyl)8-Beta-D-Mannosyl-Diacetylchitobiosyldiphosphodolichol, Human Liver Homolog => 0.1 dolichyl-phosphate + 0.1 G10598 + H+ | endoplasmic reticulum | - | - | 12137737
Dolichyl-Phosphate-Glucose-Glycolipid Alpha-Glucosyltransferase (Liver) | 0.1 dolichyl-D-glucosyl-phosphate + 0.1 G10598 => 0.1 dolichyl-phosphate + 0.1 G10599 + H+ | endoplasmic reticulum | 2.7.1.108 | ALG6 | -
Dolichol Kinase, Human (Liver) | CTP + 0.1 dolichol => CDP + 0.1 dolichyl-phosphate + H+ | cytosol | 2.7.1.108 | - | - Closed in the default model.
HMR_7275 | dolichyl-phosphate-D-mannose + G10595 => dolichyl-phosphate + G10596 | endoplasmic reticulum | 2.4.1.259 | ALG9 | -
HMR_7276 | dolichyl-phosphate-D-mannose + G10596 => dolichyl-phosphate + G10597 | endoplasmic reticulum | 2.4.1.260 | ALG12 | -
HMR_7277 | dolichyl-phosphate-D-mannose + G10597 => dolichyl-phosphate + G00007 | endoplasmic reticulum | 2.4.1.261 | ALG9 | -
Dolichol-Phosphate Phosphohydrolase, Human (Liver) | 0.1 dolichyl-phosphate-D-mannose + 0.1 G00006 => 0.1 dolichyl-phosphate + H+ + 0.1 (Alpha-D-Mannosyl)5-Beta-D-Mannosyl-Diacetylchitobiosyldiphosphodolichol, Human Liver Homolog | endoplasmic reticulum | 3.1.3.51 | - | 11425794
Dolichyl-Phosphate D-Mannosyltransferase (Liver) | 0.1 dolichyl-phosphate-D-mannose + 0.1 (Alpha-D-Mannosyl)5-Beta-D-Mannosyl-Diacetylchitobiosyldiphosphodolichol, Human Liver Homolog => 0.1 dolichyl-phosphate + H+ + 0.1 (Alpha-D-Mannosyl)6-Beta-D-Mannosyl-Diacetylchitobiosyldiphosphodolichol, Human Liver Homolog | endoplasmic reticulum | 2.4.1.83 | DPM1 and DPM2 and DPM3 | 11420690
Dolichyl-Phosphate-Mannose-Glycolipid Alpha-Mannosyltransferase (Liver) | 0.1 dolichyl-phosphate-D-mannose + 0.1 (Alpha-D-Mannosyl)6-Beta-D-Mannosyl-Diacetylchitobiosyldiphosphodolichol, Human Liver Homolog => 0.1 dolichyl-phosphate + H+ + 0.1 (Alpha-D-Mannosyl)7-Beta-D-Mannosyl-Diacetylchitobiosyldiphosphodolichol, Human Liver Homolog | endoplasmic reticulum | 2.4.1.130 | ALG3 | -
Dolichyl-Phosphate-Mannose-Glycolipid Alpha-Mannosyltransferase (Liver) | 0.1 dolichyl-phosphate-D-mannose + 0.1 (Alpha-D-Mannosyl)7-Beta-D-Mannosyl-Diacetylchitobiosyldiphosphodolichol, Human Liver Homolog => 0.1 dolichyl-phosphate + H+ + 0.1 (Alpha-D-Mannosyl)8-Beta-D-Mannosyl-Diacetylchitobiosyldiphosphodolichol, Human Liver Homolog | endoplasmic reticulum | 2.4.1.130 | - | -
HMR_7258 | dehydrodolichol-diphosphate + H2O => dehydrodolichol-phosphate + Pi | cytosol | - | - | -
HMR_7259 | dehydrodolichol-phosphate + H2O => dehydrodolichol + Pi | cytosol | - | - | -
HMR_7260 | dehydrodolichol + H+ + NADPH => dolichol + NADP+ | cytosol | - | - | -
Dehydrodolichol Reductase (Liver) | 0.1 dehydrodolichol + H+ + NADPH => 0.1 dolichol + NADP+ | cytosol | - | - | 11425794 Closed in the default model.
Dehydrodolichol Phosphate Phosphatase (Liver) | 0.1 dehydrodolichol-phosphate + H2O => 0.1 dehydrodolichol + Pi | cytosol | - | - | 11425794
Dehydrodolichol Diphosphate Phosphatase (Liver) | 0.1 dehydrodolichol-diphosphate + H2O => 0.1 dehydrodolichol-phosphate + H+ + Pi | cytosol | - | - | 11425794
HMR_7301 | (alpha-D-Glucosyl)3-(alpha-D-mannosyl)8-beta-D-mannosyl-diacetylchitobiosyl-L-asparagine (protein) + 4 H2O => (alpha-D-mannosyl)7-beta-D-mannosyl-diacetylchitobiosyl-L-asparagine, isoform A (protein) + 3 glucose + mannose | Golgi apparatus | - | - | -
HMR_7310 | (alpha-D-mannosyl)7-beta-D-mannosyl-diacetylchitobiosyl-L-asparagine, isoform A (protein) + H2O => (alpha-D-mannosyl)6-beta-D-mannosyl-diacetylchitobiosyl-L-asparagine (protein) (A) + mannose | Golgi apparatus | 3.2.1.113 | MAN1A1 or MAN1C1 or MAN1B1 or MAN1A2 | -
HMR_7315 | (alpha-D-mannosyl)6-beta-D-mannosyl-diacetylchitobiosyl-L-asparagine (protein) (A) + H2O => (alpha-D-mannosyl)5-beta-D-mannosyl-diacetylchitobiosyl-L-asparagine (protein) (C) + mannose | Golgi apparatus | 3.2.1.113 | MAN1A1 or MAN1C1 or MAN1B1 or MAN1A2 | -
HMR_7320 | (alpha-D-mannosyl)5-beta-D-mannosyl-diacetylchitobiosyl-L-asparagine (protein) (C) + H2O => (alpha-D-mannosyl)4-beta-D-mannosyl-diacetylchitobiosyl-L-asparagine (protein) + mannose | Golgi apparatus | 3.2.1.113 | MAN1A1 or MAN1C1 or MAN1B1 or MAN1A2 | -
HMR_7323 | (alpha-D-mannosyl)4-beta-D-mannosyl-diacetylchitobiosyl-L-asparagine (protein) + UDP-N-acetylglucosamine => H+ + nm4masn + UDP | Golgi apparatus | 2.4.1.101 | MGAT1 | -
HMR_7324 | 2 H2O + nm4masn => 2 mannose + nm2masn | Golgi apparatus | 3.2.1.114 | MAN2A1 or MAN2A2 | -
HMR_7325 | nm2masn + UDP-N-acetylglucosamine => H+ + n2m2masn + UDP | Golgi apparatus | 2.4.1.143 | MGAT2 | -
HMR_7326 | n2m2masn + UDP-N-acetylglucosamine => H+ + n2m2nmasn + UDP | Golgi apparatus | 2.4.1.144 | MGAT3 | -
HMR_7327 | n2m2masn + UDP-N-acetylglucosamine => G00020 + UDP | Golgi apparatus | 2.4.1.145 | MGAT4A or MGAT4B or MGAT4C or ENSG00000283530 or ENSG00000284501 or ENSG00000285137 | -
HMR 7328 | G00020 + UDP-N-acetylglucosamine => G00021 + UDP | Golgi apparatus | 2.4.1.155 | MGAT5 | -
Alpha-1, 6-Mannosyl-Glycoprotein 4-Beta-N-Acetylglucosaminyltransferase | G00021 + UDP-N-acetylglucosamine => G00022 + H+ + UDP | Golgi apparatus | 2.4.1.201 | MGAT4C or ENSG00000283530 or ENSG00000285137 | 10570912
HMR_7332 | GDP-L-fucose + n2m2masn => fn2m2masn + GDP + H+ | Golgi apparatus | 2.4.1.68 | FUT8 | -
HMR_7333 | fn2m2masn + 2 UDP-galactose => 2 H+ + l2fn2m2masn + 2 UDP | Golgi apparatus | 2.4.1.38 | B4GALT1 or B4GALT2 or B4GALT5 or B4GALT3 | -
HMR_7334 | 2 CMP-N-acetylneuraminate + l2fn2m2masn => 2 CMP + 2 H+ + PA6 | Golgi apparatus | 2.4.99.1 | ST6GAL1 or ST6GAL2 | -
HMR_8693 | n2m2masn + UDP-N-acetylglucosamine => H+ + n3m2masn + UDP | Golgi apparatus | 2.4.1.145 | MGAT4A or MGAT4B or MGAT4C or ENSG00000283530 or ENSG00000284501 or ENSG00000285137 | -
HMR_8694 | n3m2masn + UDP-N-acetylglucosamine => H+ + n4m2masn + UDP | Golgi apparatus | 2.4.1.155 | MGAT5 | -
HMR_8695 | n4m2masn + UDP-N-acetylglucosamine => H+ + n5m2masn + UDP | Golgi apparatus | - | - | -
HMR_7313 | (alpha-D-mannosyl)7-beta-D-mannosyl-diacetylchitobiosyl-L-asparagine, isoform A (protein) + H2O => (alpha-D-mannosyl)6-beta-D-mannosyl-diacetylchitobiosyl-L-asparagine (protein) (C) + mannose | Golgi apparatus | 3.2.1.113 | MAN1A1 or MAN1C1 or MAN1B1 or MAN1A2 | -
HMR_7319 | (alpha-D-mannosyl)6-beta-D-mannosyl-diacetylchitobiosyl-L-asparagine (protein) (C) + H2O => (alpha-D-mannosyl)5-beta-D-mannosyl-diacetylchitobiosyl-L-asparagine (protein) (C) + mannose | Golgi apparatus | 3.2.1.113 | MAN1A1 or MAN1C1 or MAN1B1 or MAN1A2 | -
HMR_7302 | (alpha-D-Glucosyl)2-(alpha-D-mannosyl)8-beta-D-mannosyl-diacetylchitobiosyl-L-asparagine (protein) + 3 H2O => (alpha-D-mannosyl)7-beta-D-mannosyl-diacetylchitobiosyl-L-asparagine, isoform A (protein) + 2 glucose + mannose | Golgi apparatus | - | - | -
HMR_7303 | (alpha-D-Glucosyl)-(alpha-D-mannosyl)8-beta-D-mannosyl-diacetylchitobiosyl-L-asparagine (protein) + 2 H2O => (alpha-D-mannosyl)7-beta-D-mannosyl-diacetylchitobiosyl-L-asparagine, isoform A (protein) + glucose + mannose | Golgi apparatus | - | - | -
HMR_7304 | glucosyl-(alpha-D-mannosyl)7-beta-D-mannosyl-diacetylchitobiosyl-L-asparagine, isoform C (protein) + 2 H2O => (alpha-D-mannosyl)6-beta-D-mannosyl-diacetylchitobiosyl-L-asparagine (protein) (C) + glucose + mannose | Golgi apparatus | - | - | -
HMR_7305 | glucosyl-(alpha-D-mannosyl)7-beta-D-mannosyl-diacetylchitobiosyl-L-asparagine, isoform B (protein) + 2 H2O => (alpha-D-mannosyl)6-beta-D-mannosyl-diacetylchitobiosyl-L-asparagine (protein) (B2) + glucose + mannose | Golgi apparatus | - | - | -
HMR_7317 | (alpha-D-mannosyl)6-beta-D-mannosyl-diacetylchitobiosyl-L-asparagine (protein) (B2) + H2O => (alpha-D-mannosyl)5-beta-D-mannosyl-diacetylchitobiosyl-L-asparagine (protein) (B1) + mannose | Golgi apparatus | 3.2.1.113 | MAN1A1 or MAN1C1 or MAN1B1 or MAN1A2 | -
HMR_7321 | (alpha-D-mannosyl)5-beta-D-mannosyl-diacetylchitobiosyl-L-asparagine (protein) (B1) + H2O => (alpha-D-mannosyl)4-beta-D-mannosyl-diacetylchitobiosyl-L-asparagine (protein) + mannose | Golgi apparatus | 3.2.1.113 | MAN1A1 or MAN1C1 or MAN1B1 or MAN1A2 | -
HMR_7318 | (alpha-D-mannosyl)6-beta-D-mannosyl-diacetylchitobiosyl-L-asparagine (protein) (B2) + H2O => (alpha-D-mannosyl)5-beta-D-mannosyl-diacetylchitobiosyl-L-asparagine (protein) (B2) + mannose | Golgi apparatus | 3.2.1.113 | MAN1A1 or MAN1C1 or MAN1B1 or MAN1A2 | -
HMR_7322 | (alpha-D-mannosyl)5-beta-D-mannosyl-diacetylchitobiosyl-L-asparagine (protein) (B2) + H2O => (alpha-D-mannosyl)4-beta-D-mannosyl-diacetylchitobiosyl-L-asparagine (protein) + mannose | Golgi apparatus | 3.2.1.113 | MAN1A1 or MAN1C1 or MAN1B1 or MAN1A2 | -
HMR_7306 | glucosyl-(alpha-D-mannosyl)6-beta-D-mannosyl-diacetylchitobiosyl-L-asparagine (protein) + 2 H2O => (alpha-D-mannosyl)5-beta-D-mannosyl-diacetylchitobiosyl-L-asparagine (protein) (B1) + glucose + mannose | Golgi apparatus | - | - | -
HMR_7308 | (alpha-D-mannosyl)8-beta-D-mannosyl-diacetylchitobiosyl-L-asparagine (protein) + H2O => (alpha-D-mannosyl)7-beta-D-mannosyl-diacetylchitobiosyl-L-asparagine, isoform A (protein) + mannose | Golgi apparatus | 3.2.1.113 | MAN1A1 or MAN1C1 or MAN1B1 or MAN1A2 | -
HMR_7309 | (alpha-D-mannosyl)8-beta-D-mannosyl-diacetylchitobiosyl-L-asparagine (protein) + H2O => (alpha-D-mannosyl)7-beta-D-mannosyl-diacetylchitobiosyl-L-asparagine, isoform C (protein) + mannose | Golgi apparatus | 3.2.1.113 | MAN1A1 or MAN1C1 or MAN1B1 or MAN1A2 | -
HMR_7314 | (alpha-D-mannosyl)7-beta-D-mannosyl-diacetylchitobiosyl-L-asparagine, isoform C (protein) + H2O => (alpha-D-mannosyl)6-beta-D-mannosyl-diacetylchitobiosyl-L-asparagine (protein) (C) + mannose | Golgi apparatus | 3.2.1.113 | MAN1A1 or MAN1C1 or MAN1B1 or MAN1A2 | -
HMR_7311 | (alpha-D-mannosyl)7-beta-D-mannosyl-diacetylchitobiosyl-L-asparagine, isoform B (protein) + H2O => (alpha-D-mannosyl)6-beta-D-mannosyl-diacetylchitobiosyl-L-asparagine (protein) (B1) + mannose | Golgi apparatus | 3.2.1.113 | MAN1A1 or MAN1C1 or MAN1B1 or MAN1A2 | -
HMR_7316 | (alpha-D-mannosyl)6-beta-D-mannosyl-diacetylchitobiosyl-L-asparagine (protein) (B1) + H2O => (alpha-D-mannosyl)5-beta-D-mannosyl-diacetylchitobiosyl-L-asparagine (protein) (B1) + mannose | Golgi apparatus | 3.2.1.113 | MAN1A1 or MAN1C1 or MAN1B1 or MAN1A2 | -
HMR_7312 | (alpha-D-mannosyl)7-beta-D-mannosyl-diacetylchitobiosyl-L-asparagine, isoform B (protein) + H2O => (alpha-D-mannosyl)6-beta-D-mannosyl-diacetylchitobiosyl-L-asparagine (protein) (B2) + mannose | Golgi apparatus | 3.2.1.113 | MAN1A1 or MAN1C1 or MAN1B1 or MAN1A2 | -
HMR_7580 | H2O + PA6 => 6-deoxy-L-galactose + de-Fuc form of PA6 | extracellular | 3.2.1.51 | FUCA2 or FUCA1 | -
HMR_7582 | H2O + PA6 => 6-deoxy-L-galactose + de-Fuc form of PA6 | lysosome | 3.2.1.51 | FUCA2 or FUCA1 | -
HMR_7574 | de-Fuc form of PA6 + H2O => [protein]-L-asparagine + de-Fuc form of PA6 (wo peptide linkage) | lysosome | 3.5.1.26 | AGA | -
HMR_7575 | de-Fuc form of PA6 (wo peptide linkage) + H2O => de-Fuc, GlcNAc removed PA6 (wo peptide linkage) + N-acetylglucosamine | lysosome | 3.2.1.96 | ENGASE | -
HMR_7576 | de-Fuc, GlcNAc removed PA6 (wo peptide linkage) + 2 H2O => l2n2m2mn + 2 N-acetylneuraminate | lysosome | 3.4.16.5, 3.2.1.18, 3.2.1.23 | CTSA or NEU2 or NEU3 or GLB1 or NEU4 or NEU1 or ENSG00000234846 | -
HMR_7577 | 2 H2O + l2n2m2mn => 2 galactose + n2m2mn | lysosome | 3.1.6.4, 3.2.1.18, 3.2.1.23, 3.4.16.5 | (ENSG00000184494 or NEU1 or ENSG00000223957 or ENSG00000227129 or ENSG00000227315 or ENSG00000228691 or ENSG00000234343 or ENSG00000234846) and CTSA and GALNS and GLB1 | -
HMR_7578 | 2 H2O + n2m2mn => (alpha-D-mannosyl)2-beta-D-mannosyl-N-acetylglucosamine + 2 N-acetylglucosamine | lysosome | 3.2.1.52 | HEXB or HEXD or HEXA | -
HMR_7428 | (alpha-D-mannosyl)2-beta-D-mannosyl-N-acetylglucosamine + 2 H2O => beta-1,4-mannose-N-acetylglucosamine + 2 mannose | lysosome | 3.2.1.24 | MAN2B2 or MAN2B1 or MAN2C1 | -
HMR_7429 | beta-1,4-mannose-N-acetylglucosamine + H2O => mannose + N-acetylglucosamine | lysosome | 3.2.1.25 | MANBA | -
HMR_7585 | H2O + n2m2nmasn => [protein]-L-asparagine + n2m2nm | lysosome | 3.5.1.26 | AGA | -
HMR_7586 | H2O + n2m2nm => n2m2nmn + N-acetylglucosamine | lysosome | - | ENGASE | -
HMR_7587 | 3 H2O + n2m2nmn => (alpha-D-mannosyl)2-beta-D-mannosyl-N-acetylglucosamine + 3 N-acetylglucosamine | lysosome | 3.2.1.52 | HEXB or HEXD or HEXA | -
Alpha-Mannosidase | 2 H2O + (alpha-D-mannosyl)2-beta-D-mannosyl-N-acetylglucosamine => 2 mannose + beta-1,4-mannose-N-acetylglucosamine | cytosol | 3.2.1.24 | MAN2C1 | -
Endo-Beta-N-Acetylglucosaminidase | H2O + de-Fuc form of PA6 (wo peptide linkage) => N-acetylglucosamine + de-Fuc, GlcNAc removed PA6 (wo peptide linkage) | cytosol | 3.2.1.96 | ENGASE | 12114544
Sialidase | 2 H2O + de-Fuc, GlcNAc removed PA6 (wo peptide linkage) => 2 N-acetylneuraminate + l2n2m2mn | cytosol | 3.2.1.18 | NEU2 or NEU4 or ENSG00000277926 | 10191093
Endo-Beta-N-Acetylglucosaminidase | H2O + n2m2nm => N-acetylglucosamine + n2m2nmn | cytosol | 3.2.1.96 | ENGASE | 12114544
Endomannosidase (Glc1Man-Producing), Golgi Apparatus | (alpha-D-Glucosyl)-(alpha-D-mannosyl)8-beta-D-mannosyl-diacetylchitobiosyl-L-asparagine (protein) + H2O => (alpha-D-mannosyl)7-beta-D-mannosyl-diacetylchitobiosyl-L-asparagine, isoform A (protein) + Glucose-1,3-Mannose Oligosaccharide | Golgi apparatus | - | - | 11007802, 12770767
Endomannosidase (Glc2Man-Producing), Golgi Apparatus | (alpha-D-Glucosyl)2-(alpha-D-mannosyl)8-beta-D-mannosyl-diacetylchitobiosyl-L-asparagine (protein) + H2O => (alpha-D-mannosyl)7-beta-D-mannosyl-diacetylchitobiosyl-L-asparagine, isoform A (protein) + (2)[Glucose-1,3]-Mannose Oligosaccharide | Golgi apparatus | 3.2.1.96 | - | 11007802, 12770767
Endomannosidase (Glc3Man-Producing), Golgi Apparatus | (alpha-D-Glucosyl)3-(alpha-D-mannosyl)8-beta-D-mannosyl-diacetylchitobiosyl-L-asparagine (protein) + H2O => (alpha-D-mannosyl)7-beta-D-mannosyl-diacetylchitobiosyl-L-asparagine, isoform A (protein) + Glucose-1,2-(2)[Glucose-1,3]-Mannose Oligosaccharide | Golgi apparatus | 3.2.1.96 | - | 11007802, 12770767
Endomannosidase (M6Masnc-Producing), Golgi Apparatus | glucosyl-(alpha-D-mannosyl)7-beta-D-mannosyl-diacetylchitobiosyl-L-asparagine, isoform C (protein) + H2O => (alpha-D-mannosyl)6-beta-D-mannosyl-diacetylchitobiosyl-L-asparagine (protein) (C) + Glucose-1,3-Mannose Oligosaccharide | Golgi apparatus | 3.2.1.96 | - | 11007802
Endomannosidase (M6Masnb2-Producing), Golgi Apparatus | glucosyl-(alpha-D-mannosyl)7-beta-D-mannosyl-diacetylchitobiosyl-L-asparagine, isoform B (protein) + H2O => (alpha-D-mannosyl)6-beta-D-mannosyl-diacetylchitobiosyl-L-asparagine (protein) (B2) + Glucose-1,3-Mannose Oligosaccharide | Golgi apparatus | 3.2.1.96 | - | -
Endomannosidase (M5Masnb1-Producing), Golgi Apparatus | glucosyl-(alpha-D-mannosyl)6-beta-D-mannosyl-diacetylchitobiosyl-L-asparagine (protein) + H2O => (alpha-D-mannosyl)5-beta-D-mannosyl-diacetylchitobiosyl-L-asparagine (protein) (B1) + Glucose-1,3-Mannose Oligosaccharide | Golgi apparatus | 3.2.1.96 | - | -

Genes: GGPS1, FDPS, DHDDS, DOLPP1, ALG10, DOLK, DPAGT1, ALG13, ALG14, ALG1, ALG2, ALG11, DPM1, DPM2, DPM3, ALG3, ALG9, ALG12, ALG5, ALG6, ALG8, ALG10B, RPN2, DAD1, STT3A, RPN1, DDOST, TUSC3, STT3B, MOGS, GANAB, MAN1A1, MAN1C1, MAN1B1, MAN1A2, MGAT1, MAN2A1, MAN2A2, MGAT2, MGAT3, MGAT4A, MGAT4B, MGAT4C, ENSG00000283530, ENSG00000284501, ENSG00000285137, MGAT5, FUT8, B4GALT1, B4GALT2, B4GALT5, B4GALT3, ST6GAL1, ST6GAL2, MAN2B2, MAN2B1, MAN2C1, MANBA, AGA, ENGASE, CTSA, NEU2, NEU3, GLB1, NEU4, NEU1, ENSG00000234846, ENSG00000184494, ENSG00000223957, ENSG00000227129, ENSG00000227315, ENSG00000228691, ENSG00000234343, GALNS, HEXB, HEXD, HEXA, FUCA2, FUCA1, ENSG00000277926